One subsystem of Model Exported from COBRA Toolbox (hongzhonglu/yeast_GEM_multi_omics_analysis), a genome-scale metabolic model of Saccharomyces cerevisiae S288C: 22 reactions and 17 genes.

1. acyl-CoA:sterol acyltransferase (oleoyl-CoA:ergosterol), ER membrane
   oleoyl-CoA + ergosterol => CoA + ergosteryl oleate  (cytoplasm)
   Genes: ARE1 [YCR048W] or ARE2 [YNR019W]
   Note: rxnDirection curated (PR #227)

2. C-s24 sterol reductase
   ergosta-5,7,22,24(28)-tetraen-3beta-ol + H+ + NADPH => ergosterol + NADP(+)  (cytoplasm)
   Genes: ERG4 [YGL012W]

3. lanosterol synthase
   (S)-2,3-epoxysqualene => lanosterol  (cytoplasm)
   Genes: ERG7 [YHR072W]

4. cytochrome P450 lanosterol 14-alpha-demethylase (NADP)
   2 H+ + lanosterol + 3 NADPH + 3 oxygen => 4,4-dimethyl-5alpha-cholesta-8,14,24-trien-3beta-ol + formate + 4 H2O + 3 NADP(+)  (cytoplasm)
   Genes: ERG11 [YHR007C] and NCP1 [YHR042W]

5. C-14 sterol reductase
   4,4-dimethyl-5alpha-cholesta-8,14,24-trien-3beta-ol + H+ + NADPH => 14-demethyllanosterol + NADP(+)  (cytoplasm)
   Genes: ERG24 [YNL280C]

6. C-4 sterol methyl oxidase (4,4-dimethylzymosterol)
   14-demethyllanosterol + 5 H+ + 3 oxygen + 6 Ferrocytochrome b5 => 4beta-methylzymosterol-4alpha-carboxylic acid + 4 H2O + 6 Ferricytochrome b5  (cytoplasm)
   Genes: ERG25 [YGR060W]
   Note: model.S(601,217) curated (PR #222)

7. C-3 sterol dehydrogenase (4-methylzymosterol)
   4beta-methylzymosterol-4alpha-carboxylic acid + NAD => 3-dehydro-4-methylzymosterol + CO2 + NADH  (cytoplasm)
   Genes: ERG26 [YGL001C]
   Note: model.S(601,211) curated (PR #222)

8. C-3 sterol keto reductase (4-methylzymosterol)
   3-dehydro-4-methylzymosterol + H+ + NADPH => 4alpha-methylzymosterol + NADP(+)  (cytoplasm)
   Genes: ERG27 [YLR100W]

9. C-4 methyl sterol oxidase
   4alpha-methylzymosterol + H+ + NADPH + oxygen => H2O + NADP(+) + zymosterol intermediate 1a  (cytoplasm)
   Genes: ERG25 [YGR060W]

10. C-3 sterol dehydrogenase
   NADP(+) + zymosterol intermediate 1c => CO2 + NADPH + zymosterol intermediate 2  (cytoplasm)
   Genes: ERG26 [YGL001C]
   Note: model.S(601,210) curated (PR #222)

11. C-3 sterol keto reductase (zymosterol)
   H+ + NADPH + zymosterol intermediate 2 => NADP(+) + zymosterol  (cytoplasm)
   Genes: ERG27 [YLR100W]

12. S-adenosyl-methionine delta-24-sterol-c-methyltransferase
   S-adenosyl-L-methionine + zymosterol => fecosterol + H+ + S-adenosyl-L-homocysteine  (cytoplasm)
   Genes: ERG6 [YML008C]

13. C-8 sterol isomerase
   fecosterol => episterol  (cytoplasm)
   Genes: ERG2 [YMR202W]

14. C-5 sterol desaturase
   episterol + H+ + NADPH + oxygen => ergosta-5,7,24(28)-trien-3beta-ol + 2 H2O + NADP(+)  (cytoplasm)
   Genes: ERG3 [YLR056W]

15. cholestenol delta-isomerase, lumped reaction
   oxygen + S-adenosyl-L-methionine + zymosterol => ergosta-5,7,22,24(28)-tetraen-3beta-ol + H+ + 2 H2O + S-adenosyl-L-homocysteine  (cytoplasm)

16. C-4 methyl sterol oxidase
   H+ + NADPH + oxygen + zymosterol intermediate 1a => 2 H2O + NADP(+) + zymosterol intermediate 1b  (cytoplasm)
   Genes: ERG25 [YGR060W]

17. C-4 methyl sterol oxidase
   NADPH + oxygen + zymosterol intermediate 1b => H2O + NADP(+) + zymosterol intermediate 1c  (cytoplasm)
   Genes: ERG25 [YGR060W]
   Note: model.S(601,216) curated (PR #222)

18. squalene epoxidase (NAD)
   H+ + NADH + oxygen + squalene => (S)-2,3-epoxysqualene + H2O + NAD  (cytoplasm)
   Genes: ERG1 [YGR175C]

19. squalene epoxidase (NADP)
   H+ + NADPH + oxygen + squalene => (S)-2,3-epoxysqualene + H2O + NADP(+)  (cytoplasm)
   Genes: ERG1 [YGR175C]

20. squalene synthase
   2 farnesyl diphosphate + H+ + NADPH => 2 diphosphate + NADP(+) + squalene  (cytoplasm)
   Genes: ERG9 [YHR190W]

21. ergosteryl ester hydrolase (16:1), lipid particle
   ergosteryl palmitoleate + H2O => ergosterol + H+ + palmitoleate  (cytoplasm)
   Genes: TGL1 [YKL140W] or YEH1 [YLL012W]

22. ergosteryl ester hydrolase (18:1), lipid particle
   H2O + ergosteryl oleate => ergosterol + H+ + oleate  (cytoplasm)
   Genes: TGL1 [YKL140W] or YEH1 [YLL012W]

Genes: ARE1, ARE2, ERG24, ERG26, ERG27, ERG25, ERG3, ERG2, ERG4, ERG11, NCP1, ERG7, ERG6, ERG1, ERG9, TGL1, YEH1

Subsystem: Steroid biosynthesis